Pentose phosphate pathway in Yersinia pestis KIM10+
Subsystem of Path2Models BMID000000141802, a genome-scale metabolic model of Yersinia pestis KIM10+. It holds 27 reactions and 31 genes.
The model assigns no subsystems; reactions are grouped by the KEGG pathway of their KEGG reaction, so a group may be only a fragment of its pathway. Arrows are two-way because the pipeline did not curate directions.

reaction | equation | compartment | EC | gene rule | PMID
D-fructose-1,6-bisphosphate D-glyceraldehyde-3-phosphate-lyase (glycerone-phosphate-forming) | D-fructofuranose 1,6-bisphosphate(4-) <-> D-glyceraldehyde 3-phosphate + glycerone phosphate | intracellular | 4.1.2.13 | y3307 or y3869 | -
2-dehydro-3-deoxy-D-gluconate-6-phosphate D-glyceraldehyde-3-phosphate-lyase | pyruvate + D-glyceraldehyde 3-phosphate <-> 2-dehydro-3-deoxy-6-phosphonato-D-gluconate(3-) | intracellular | 4.1.2.-, 4.1.2.14 | y2243 | -
ATP:2-dehydro-3-deoxy-D-gluconate 6-phosphotransferase | H(+) + 2-dehydro-3-deoxy-6-phosphonato-D-gluconate(3-) + ADP <-> ATP + 2-dehydro-3-deoxy-D-gluconate | intracellular | 2.7.1.45 | y3838 | -
6-Phospho-D-gluconate hydro-lyase(2-dehydro-3-deoxy-6-phospho-D-gluconate-forming) | H2O + 2-dehydro-3-deoxy-6-phosphonato-D-gluconate(3-) <-> 6-phosphonatooxy-D-gluconate | intracellular | 4.2.1.12 | y1654 | -
6-phospho-D-gluconate:NADP+ 2-oxidoreductase (decarboxylating) | CO(2) + D-ribulose 5-phosphate(2-) + NADPH <-> 6-phosphonatooxy-D-gluconate + NADP(+) | intracellular | 1.1.1.-, 1.1.1.44 | y2629 | -
6-Phospho-D-glucono-1,5-lactone lactonohydrolase | H2O + 6-O-phosphono-D-glucono-1,5-lactone <-> H(+) + 6-phosphonatooxy-D-gluconate | intracellular | 3.1.1.31 | y3033 | -
ATP:D-Gluconate 6-phosphotransferase | H(+) + 6-phosphonatooxy-D-gluconate + ADP <-> ATP + D-gluconate | intracellular | 2.7.1.12 | y1646 or y3876 | -
D-gluconate:NADP+ 2-oxidoreductase | H(+) + 2-dehydro-D-gluconate + NADPH <-> D-gluconate + NADP(+) | intracellular | 1.1.1.215 | y4096 | -
D-Gluconate:(acceptor) 2-oxidoreductase | H(+) + D-gluconate + FAD <-> H(+) + FADH2 + 2-dehydro-D-gluconate | intracellular | 1.1.99.3 | y4096 | -
D-glucose-6-phosphate:NADP+ 1-oxidoreductase | H(+) + 6-O-phosphono-D-glucono-1,5-lactone + NADPH <-> NADP(+) + beta-D-glucose 6-phosphate(2-) | intracellular | 1.1.1.49 | y2244 | -
alpha-D-Glucose 6-phosphate ketol-isomerase | alpha-D-glucose 6-phosphate(2-) <-> beta-D-glucose 6-phosphate(2-) | intracellular | 5.1.3.15, 5.3.1.9 | y0024 or y2166 | -
2-deoxy-D-ribose-5-phosphate acetaldehyde-lyase (D-glyceraldehyde-3-phosphate-forming) | D-glyceraldehyde 3-phosphate + acetaldehyde <-> 2-deoxy-D-ribofuranose 5-phosphate(2-) | intracellular | 4.1.2.4 | y0247 or y2860 or y3743 | -
R02750 | H(+) + 2-deoxy-D-ribofuranose 5-phosphate(2-) + ADP <-> ATP + Deoxyribose | intracellular | 2.7.1.15 | y0008 or y0248 | -
2-deoxy-D-ribose 1-phosphate 1,5-phosphomutase | 2-deoxy-alpha-D-ribose 1-phosphate(2-) <-> 2-deoxy-D-ribofuranose 5-phosphate(2-) | intracellular | 5.4.2.7 | y3741 | -
Sedoheptulose-7-phosphate:D-glyceraldehyde-3-phosphate glycolaldehyde transferase | sedoheptulose 7-phosphate(2-) + D-glyceraldehyde 3-phosphate <-> D-xylulose 5-phosphate(2-) + D-ribose 5-phosphate | intracellular | 2.2.1.1 | y3310 | -
ATP:D-ribose-5-phosphate diphosphotransferase | H(+) + AMP + 5-phosphoribosyl diphosphate <-> ATP + D-ribose 5-phosphate | intracellular | 2.7.6.1 | y2295 | -
D-Ribose 1,5-phosphomutase | alpha-D-ribose 1-phosphate(2-) <-> D-ribose 5-phosphate | intracellular | 5.4.2.2, 5.4.2.7 | y3741 or y1258 | -
ATP:D-ribose 5-phosphotransferase | H(+) + ADP + D-ribose 5-phosphate <-> ATP + beta-D-ribose | intracellular | 2.7.1.15 | y0008 or y0248 | -
D-ribose-5-phosphate aldose-ketose-isomerase | D-ribulose 5-phosphate(2-) <-> D-ribose 5-phosphate | intracellular | 5.3.1.20, 5.3.1.6 | y0837 or y2892 or y3302 | -
D-Ribulose-5-phosphate 3-epimerase | D-xylulose 5-phosphate(2-) <-> D-ribulose 5-phosphate(2-) | intracellular | 5.1.3.1 | y3938 | -
D-Fructose 6-phosphate:D-glyceraldehyde-3-phosphate glycolaldehyde transferase | D-xylulose 5-phosphate(2-) + D-erythrose 4-phosphate(2-) <-> D-glyceraldehyde 3-phosphate + beta-D-fructofuranose 6-phosphate(2-) | intracellular | 2.2.1.1 | y3310 | -
sedoheptulose-7-phosphate:D-glyceraldehyde-3-phosphate glyceronetransferase | D-erythrose 4-phosphate(2-) + beta-D-fructofuranose 6-phosphate(2-) <-> sedoheptulose 7-phosphate(2-) + D-glyceraldehyde 3-phosphate | intracellular | 2.2.1.2 | y3712 | -
ATP:D-fructose-6-phosphate 1-phosphotransferase | H(+) + D-fructofuranose 1,6-bisphosphate(4-) + ADP <-> ATP + beta-D-fructofuranose 6-phosphate(2-) | intracellular | 2.7.1.11 | y0059 or y0048 or y0664 | -
D-Fructose-1,6-bisphosphate 1-phosphohydrolase | H2O + D-fructofuranose 1,6-bisphosphate(4-) <-> beta-D-fructofuranose 6-phosphate(2-) + phosphate | intracellular | 3.1.3.11 | y0048 or y0664 or y0059 | -
alpha-D-Glucose 6-phosphate ketol-isomerase | beta-D-fructofuranose 6-phosphate(2-) <-> alpha-D-glucose 6-phosphate(2-) | intracellular | 5.3.1.9 | y0024 | -
ADP:D-fructose-6-phosphate 1-phosphotransferase | H(+) + AMP + D-fructofuranose 1,6-bisphosphate(4-) <-> ADP + beta-D-fructofuranose 6-phosphate(2-) | intracellular | 2.7.1.146 | y0048 or y0059 or y0664 | -
ATP:ribose-1,5-bisphosphate phosphotransferase | 5-phosphoribosyl diphosphate + ADP <-> ATP + alpha-D-ribose 1,5-bisphosphate | intracellular | 2.7.4.23 | y0721 | -